1491.662 (emmamglass/PATHGENN): Monoterpenoid biosynthesis
Organism: Clostridium botulinum
3 reactions and 1 gene.
The model file names no subsystems; reactions are grouped by the subsystem or pathway that their identifiers have in BiGG, VMH, KEGG or MetaCyc, so a group may be only a fragment of its pathway.

1. (-)-Limonene,NADPH:oxygen oxidoreductase (6-hydroxylating), EC 1.14.13.48
   Limonene + NADPH + O2 + H+ -> (-)-trans-Carveol + H2O + NADP  (cytosol)
   Genes: ag:AAC25032

2. Carveol Dehydrogenase, EC 1.1.1.243
   NADP + (-)-trans-Carveol <-> Carvol + NADPH + H+  (cytosol)
   Genes: ag:AAC25032

3. (-)-Limonene,NADPH:oxygen oxidoreductase (7-hydroxylating), EC 1.14.13.49
   NADPH + O2 + H+ + Limonene -> Perillyl alcohol + H2O + NADP  (cytosol)
   Genes: ag:AAC25032